Plant polysaccharide degradation in Escherichia coli HS
Subsystem of AGORA2 Escherichia coli HS, a genome-scale metabolic model of Escherichia coli HS, version 2.01. It holds 6 reactions and 5 genes.

1. UDP-apiose:apigenin 7-O-beta-D-glucoside 2-O-beta-D-apiofuranosyltransferase
   Apigenin 7-O-beta-D-glucoside + UDP-apiose ⇌ Apigenin 7-O-[beta-D-apiosyl-(1->2)-beta-D-glucoside] + H+ + UDP  (cytosol)
   Genes: ECHS_RS02360

2. ATP:L-arabinose 1-phosphotransferase
   L-arabinose + ATP ⇌ ADP + beta-L-Arabinose 1-phosphate  (cytosol)
   Genes: ECHS_RS20335 or WP_000144074.1

3. a-galactosidase (melibiose), EC 3.2.1.22
   H2O + Melibiose → D-Galactose + D-glucose  (cytosol)
   Genes: ECHS_RS21465

4. a-galactosidase (stachyose), EC 3.2.1.22
   H2O + Stachyose ⇌ D-Galactose + Raffinose  (cytosol)
   Genes: ECHS_RS21465

5. Raffinose galactohydrolase, EC 3.2.1.22
   H2O + Raffinose → D-Galactose + Sucrose  (cytosol)
   Genes: ECHS_RS21465

6. Vicianin hydrolase
   Benzaldehyde cyanohydrin + Vicianose ⇌ H2O + (R)-Vicianin  (cytosol)
   Genes: ECHS_RS19180